AGORA2 Escherichia coli KTE206: Zeatin biosynthesis
Organism: Escherichia coli KTE206
3 reactions and 3 genes.

1. 2-Isopentenyl-diphosphate:ATP delta2-isopentenyltransferase (2IPDPIPT)
   ATP + Dimethylallyl diphosphate + proton ⇌ Isopentenyladenosine-5-triphosphate + Diphosphate  (cytosol)
   Genes: WP_000764731.1 or A15M_RS06260

2. O-Acetyl-L-serine acetate-lyase (adding N6-substituted adenine) (ASAL)
   O-Acetyl-L-serine + trans-Zeatin ⇌ Acetate + proton + Lupinate  (cytosol)
   Genes: WP_001335133.1

3. 2-Isopentenyl-diphosphate:ADP delta2-isopentenyltransferase (IPDPIPT)
   ADP + Dimethylallyl diphosphate + proton ⇌ Isopnetenyladenosine-5-diphosphate + Diphosphate  (cytosol)
   Genes: A15M_RS06260 or WP_000764731.1